cis-vaccenate biosynthesis in Arabidopsis thaliana
Subsystem of athaliana_plastidial_thylakoid_052324 (samseaver/omic_amn_mm), a genome-scale metabolic model of Arabidopsis thaliana. It holds 3 reactions and 5 genes.
The model file names no subsystems; reactions are grouped by the subsystem or pathway that their identifiers have in BiGG, VMH, KEGG or MetaCyc, so a group may be only a fragment of its pathway.

- O-(S-9Z-hexadecenoylpantetheine-4'-phosphoryl)-L-serine residue + Malonyl-acyl-carrierprotein- <=> 3-oxo-cis-vaccenoyl-ACPs + CO2 + ACP in the d0. (Z)-hexadec-11-enoyl-[acyl-carrier protein]:malonyl-[acyl-carrier protein] C-acyltransferase (decarboxylating) (EC 2.3.1.179), encoded by KASI.
- Cis-vaccenoyl-ACPs + H2O <=> (11Z)-octadec-11-enoate + H+ + ACP in the d0. RXN-9555 (EC 3.1.2.14), encoded by FATB or FaTA or AT4G13050.
- NAD + Cis-vaccenoyl-ACPs <=> NADH + H+ + a ( 2-trans-11-cis)-octadeca-2,11-dienoyl-[acyl-carrier protein] in the d0. 1.3.1.9-RXN, encoded by MOD1.

Genes: KASI, FATB, FaTA, AT4G13050, MOD1